A KEGG organism pathway
Organism: Francisella tularensis subsp. tularensis FSC198 (Prokaryotes > Bacteria > other Gammaproteobacteria > Francisella)
Genes are placed on KEGG's reference pathway by orthology. The organism may not use every step.

## Interactions and regulation (reference wiring, genes placed by orthology)
Key: -> activation, -| inhibition, => induced expression, =| repressed expression, --- binding, -+- dissociation, ..> indirect effect, -/- lost interaction, ... state change.
FTF0106c [acrA] --- FTF0105c [acrB]
the complex of FTF0106c [acrA] + FTF0105c [acrB] --- tolC
lpxA -> KDO2-lipid A

## Genes
FTF0106c: Efflux protein, RND family, MFP subunit [K03585]
FTF0105c: Transporter AcrB/AcrD/AcrF family [K18138]
tolC (FTF1724c): outer membrane protein tolC precursor [K12340]
lpxA (FTF1569c): Acyl-(acyl-carrier-protein)--UDP-N-acetylglucosa m ine O-acyltransferase [K00677; EC 2.3.1.129]

The pathway described above: Cationic antimicrobial peptide (CAMP) resistance - Francisella tularensis subsp. tularensis FSC198
KEGG pathway ftf01503
Class: Human Diseases > Drug resistance: antimicrobial
